Alanine, aspartate and glutamate metabolism in Francisella tularensis
Subsystem of 263.91 (emmamglass/Bacterial_Pathogens_GENRE_Database), a genome-scale metabolic model of Francisella tularensis. It holds 18 reactions and 33 genes.
The model file names no subsystems; reactions are grouped by the subsystem or pathway that their identifiers have in BiGG, VMH, KEGG or MetaCyc, so a group may be only a fragment of its pathway.
The model names genes by KEGG entries, such as dav:DESACE_00540. These are probably homologs, not this organism's own genes.

reaction | equation | compartment | EC | gene rule | PMID
rxn27716_c: 2-(Nomega-L-arginino)succinate arginine-lyase (fumarate-forming) | L-Argininosuccinate <-> L-Arginine + Fumarate | cytosol | 4.3.2.1 | dav:DESACE_00540 | -
rxn24177_c: 2-Oxosuccinamate amidohydrolase | 2-Oxosuccinamate + H2O <-> NH3 + Oxaloacetate | cytosol | 3.5.1.-, 3.5.1.3 | hgn:E6W36_08880 or fcn:FN3523_1457 or ftl:FTL_0644 | -
rxn30355_c: 2-oxoglutarate-glutamate aminotransferase | L-Aspartate + 2-Oxoglutarate <-> L-Glutamate + Oxaloacetate | cytosol | 2.6.1.1 | ftl:FTL_0387 or fto:X557_04210 | -
rxn27889_c: GOGAT | NADP + 2 L-Glutamate <-> 2-Oxoglutarate + NADPH + L-Glutamine + H+ | cytosol | 1.4.1.13 | cex:CSE_04160 | -
rxn27887_c: Glutamate Dehydrogenase 2 | H2O + NADP + L-Glutamate <-> NADPH + NH3 + 2-Oxoglutarate + H+ | cytosol | 1.4.1.3, 1.4.1.4 | cex:CSE_04160 or ftw:FTW_0766 | -
rxn31885_c: 2-Oxoglutaramate amidohydrolase | 2-Oxoglutaramate + H2O <-> NH3 + 2-Oxoglutarate | cytosol | 3.5.1.-, 3.5.1.111, 3.5.1.3 | hgn:E6W36_08880 or fcn:FN3523_1457 or ftl:FTL_0644 | -
rxn30680_c: GLUN | H2O + L-Glutamine -> NH3 + L-Glutamate | cytosol | 3.5.1.2, 3.5.1.38, 6.3.5.4 | ftu:FTT_1663 or haxi:HAALTHF_04080n or ftl:FTL_0029 or bpb:bpr_I2540 or fto:X557_09730 or amyt:AMYT_0887 | -
rxn32371_c: Glucosamine--Fructose-6-Phosphate Aminotransferase (Isomerizing) | D-fructose-6-phosphate + L-Glutamine <-> L-Glutamate + D-Glucosamine phosphate | cytosol | 2.6.1.16 | ftw:FTW_1130 or ftl:FTL_0454 | -
rxn19836_c: Glutamate-Ammonia Ligase | ATP + NH3 + L-Glutamate -> ADP + Phosphate + L-Glutamine + H+ | cytosol | 6.3.1.2 | ftl:FTL_1899 | -
rxn38046_c: AS | H2O + ATP + L-Aspartate + L-Glutamine -> L-Asparagine + PPi + AMP + L-Glutamate + 2 H+ | cytosol | 6.3.5.4 | ftl:FTL_0600 | -
rxn34786_c: GLUDC | L-Glutamate + H+ -> GABA + CO2 | cytosol | 4.1.1.15 | ftw:FTW_0076 or ftl:FTL_1863 | -
rxn33563_c: (S)-1-Pyrroline-5-Carboxylate:Nadp+ Oxidoreductase | 1-Pyrroline-5-carboxylate + 2 H2O + NADP <-> NADPH + L-Glutamate + H+ | cytosol | 1.5.1.12 | fth:FTH_0799 | -
rxn32901_c: 1-Pyrroline-5-Carboxylate Dehydrogenase | 2 H2O + NAD + 1-Pyrroline-5-carboxylate <-> NADH + L-Glutamate + H+ | cytosol | 1.5.1.12 | fth:FTH_0799 | -
rxn30618_c: ASNN | H2O + L-Asparagine -> NH3 + L-Aspartate | cytosol | 3.5.1.1, 3.5.1.38 | fth:FTH_1546 or ftl:FTL_0855 or ftw:FTW_1606 or fto:X557_07350 or fth:FTH_1511 or fpj:LA02_1862 | -
rxn32053_c: L-ASPARTATE-OXIDASE-RXN | H2O + O2 + L-Aspartate -> NH3 + H2O2 + Oxaloacetate | cytosol | 1.4.3.16, 1.4.3.2 | ftl:FTL_1388 | -
rxn00279_c: L-Aspartate 4-Carboxy-Lyase (L-Alanine-Forming) | L-Aspartate + H+ -> CO2 + L-Alanine | cytosol | 4.1.1.12 | fth:FTH_0320 or ftw:FTW_1358 | -
rxn32195_c: Succinate-Semialdehyde Dehydrogenase (Nad(P)+) | 4-Oxobutanoate + H2O + NADP <-> NADPH + Succinate + 2 H+ | cytosol | 1.2.1.16, 1.2.1.79 | ftq:RO31_2086 or ftd:AS84_587 or ftn:FTN_0127 | -
rxn31894_c: Succinate-semialdehyde dehydrogenase | H2O + NAD + 4-Oxobutanoate <-> NADH + Succinate + 2 H+ | cytosol | 1.2.1.16, 1.2.1.24 | ftq:RO31_2086 or ftd:AS84_587 or ftn:FTN_0127 | -

Genes: ftu:FTT_1663, haxi:HAALTHF_04080n, ftl:FTL_0029, bpb:bpr_I2540, fto:X557_09730, amyt:AMYT_0887, cex:CSE_04160, ftw:FTW_0766, ftl:FTL_0387, fto:X557_04210, dav:DESACE_00540, ftl:FTL_1388, ftw:FTW_1130, ftl:FTL_0454, hgn:E6W36_08880, fcn:FN3523_1457, ftl:FTL_0644, ftl:FTL_1899, ftw:FTW_0076, ftl:FTL_1863, ftl:FTL_0600, fth:FTH_1546, ftl:FTL_0855, ftw:FTW_1606, fto:X557_07350, fth:FTH_1511, fpj:LA02_1862, fth:FTH_0799, ftq:RO31_2086, ftd:AS84_587, ftn:FTN_0127, fth:FTH_0320, ftw:FTW_1358